Path2Models BMID000000141673: Cyanoamino acid metabolism
Organism: Brucella abortus A13334
3 reactions and 4 genes.
The model assigns no subsystems; reactions are grouped by the KEGG pathway of their KEGG reaction, so a group may be only a fragment of its pathway. Arrows are two-way because the pipeline did not curate directions.

reaction | equation | compartment | EC | gene rule | PMID
MNXR2619_i: 5,10-Methylenetetrahydrofolate:glycine hydroxymethyltransferase | (6R)-5,10-methylenetetrahydrofolate + H2O + glycine <-> L-serine + (6S)-5,6,7,8-tetrahydrofolate | intracellular | 2.1.2.1 | BAA13334_I02747 or BAA13334_II01033 | -
MNXR842_i: L-Asparagine amidohydrolase | NH4(+) + L-aspartate(1-) <-> L-asparagine zwitterion + H2O | intracellular | 3.5.1.1, 3.5.1.38, 3.5.5.4 | BAA13334_I00853 or BAA13334_I00855 | -
MNXR844_i: L-aspartate:ammonia ligase (AMP-forming) | H(+) + diphosphate(3-) + AMP + L-asparagine zwitterion <-> NH4(+) + ATP + L-aspartate(1-) | intracellular | 6.3.1.1, 6.3.5.4 | BAA13334_I00853 or BAA13334_I00855 | -